ecModel_batch (Yeast-Species-GEMs, ec_yHMPu5000034710_Kluyveromyces_dobzhanskii_GEM): Reactions with no subsystem (part 4 of 17)
Organism: an organism that the file does not name
3327 reactions and 607 genes.

625. UTP/UMP antiport (r_1276)
   2 H+ [cytoplasm] + UMP [mitochondrion] + UTP [cytoplasm] => 2 H+ [mitochondrion] + UMP [cytoplasm] + UTP [mitochondrion]
   Genes: RIM2

626. water diffusion (r_1277)
   H2O [extracellular] => H2O [cytoplasm]
   Genes: AQY1

627. 4-amino-5-hydroxymethyl-2-methylpyrimidine synthetase (r_1603)
   5'-phosphoribosyl-5-aminoimidazole + 2 H+ => 4-amino-5-hydroxymethyl-2-methylpyrimidine + glycolaldehyde + phosphate  (cytoplasm)
   Genes: THI5

628. 5'-nucleotidase (AMP) (r_1613)
   AMP + H2O => adenosine + phosphate  (cytoplasm)

629. 5-formethyltetrahydrofolate cyclo-ligase (r_1623)
   5-formyltetrahydrofolic acid + ATP => 5,10-methenyl-THF + ADP + phosphate  (mitochondrion)
   Genes: FAU1

630. acetylcarnitine transport (r_1638)
   O-acetylcarnitine [peroxisome] => O-acetylcarnitine [cytoplasm]

631. carnithine-acetylcarnithine carrier (r_1120)
   (R)-carnitine [mitochondrion] + O-acetylcarnitine [cytoplasm] => (R)-carnitine [cytoplasm] + O-acetylcarnitine [mitochondrion]
   Genes: CRC1

632. carnitine transport (r_1673)
   (R)-carnitine [cytoplasm] => (R)-carnitine [peroxisome]

633. carnitine-acetylcarnitine carrier (r_1674)
   (R)-carnitine [cytoplasm] + O-acetylcarnitine [peroxisome] => (R)-carnitine [peroxisome] + O-acetylcarnitine [cytoplasm]

634. O-acetylcarnintine transport into mitochondria (r_1976)
   O-acetylcarnitine [cytoplasm] => O-acetylcarnitine [mitochondrion]
   Genes: CRC1

635. L-carnitine transport (reversible) (r_1191_REV)
   (R)-carnitine [cytoplasm] => (R)-carnitine [extracellular]
   Genes: AGP2

636. L-carnitine transport (r_1191)
   (R)-carnitine [extracellular] => (R)-carnitine [cytoplasm]
   Genes: AGP2

637. ADP transport (r_1644)
   ADP [cytoplasm] => ADP [nucleus]

638. ADP transport (r_1645)
   ADP [cytoplasm] => ADP [endoplasmic reticulum]

639. AMP transport (r_1656)
   AMP [nucleus] => AMP [cytoplasm]

640. ATP diffusion (r_1660)
   ATP [cytoplasm] => ATP [nucleus]

641. ATP transport (r_1661)
   ATP [cytoplasm] => ATP [endoplasmic reticulum]

642. bicarbonate formation (r_1664)
   carbon dioxide + H2O => bicarbonate + H+  (mitochondrion)

643. bicarbonate formation (reversible) (r_1664_REV)
   bicarbonate + H+ => carbon dioxide + H2O  (mitochondrion)

644. bicarbonate formation (r_1665)
   carbon dioxide + H2O => bicarbonate + H+  (nucleus)

645. bicarbonate formation (reversible) (r_1665_REV)
   bicarbonate + H+ => carbon dioxide + H2O  (nucleus)

646. bicarbonate transport (reversible) (r_1669_REV)
   bicarbonate [nucleus] => bicarbonate [cytoplasm]

647. bicarbonate transport (r_1669)
   bicarbonate [cytoplasm] => bicarbonate [nucleus]

648. ATP:L-threonyl,bicarbonate adenylyltransferase (No1) (r_4247No1)
   ATP + bicarbonate + L-threonine + 1.3617e-06 prot_A0A0A8L8H8 => diphosphate + H2O + L-Threonylcarbamoyladenylate  (cytoplasm)
   Genes: SUA5

649. bicarbonate formation (reversible) (No1) (r_1667_REVNo1)
   bicarbonate + H+ + 1.382e-10 prot_A0A0A8L9A8 => carbon dioxide + H2O  (cytoplasm)
   Genes: NCE103

650. bicarbonate formation (r_1668)
   carbon dioxide + H2O => bicarbonate + H+  (extracellular)

651. bicarbonate formation (reversible) (r_1668_REV)
   bicarbonate + H+ => carbon dioxide + H2O  (extracellular)

652. chorismate pyruvate lyase (r_1685)
   chorismate => 4-hydroxybenzoate + pyruvate  (cytoplasm)

653. CMP nucleosidase (r_1690)
   CMP + H2O => cytosine + ribose-5-phosphate  (cytoplasm)

654. CO2 transport (r_1691)
   carbon dioxide [cytoplasm] => carbon dioxide [endoplasmic reticulum]

655. CO2 transport (r_1694)
   carbon dioxide [nucleus] => carbon dioxide [cytoplasm]

656. CO2 transport (r_1695)
   carbon dioxide [cytoplasm] => carbon dioxide [peroxisome]

657. CO2 transport (r_1696)
   carbon dioxide [cytoplasm] => carbon dioxide [mitochondrion]

658. CO2 transport (r_1697)
   carbon dioxide [cytoplasm] => carbon dioxide [extracellular]

659. coenzyme A transport (r_1698)
   coenzyme A [cytoplasm] => coenzyme A [endoplasmic reticulum]

660. coenzyme A transport (r_1699)
   coenzyme A [cytoplasm] => coenzyme A [nucleus]

661. coenzyme A transport (r_1700)
   coenzyme A [peroxisome] => coenzyme A [cytoplasm]

662. cytidylate kinase (CMP) (r_1703)
   ATP + CMP => ADP + CDP  (cytoplasm)

663. CDP transport (r_1675)
   CDP [cytoplasm] => CDP [nucleus]

664. CDP transport (reversible) (r_1675_REV)
   CDP [nucleus] => CDP [cytoplasm]

665. CDP transport, cytoplasm-ER membrane (r_3539)
   CDP [cytoplasm] => CDP [endoplasmic reticulum membrane]

666. CDP transport, cytoplasm-ER membrane (reversible) (r_3539_REV)
   CDP [endoplasmic reticulum membrane] => CDP [cytoplasm]

667. ATP deamination (r_1722)
   ATP + H+ + H2O => ammonium + ITP  (cytoplasm)

668. ADP deamination (r_1724)
   ADP + H+ + H2O => ammonium + IDP  (cytoplasm)

669. deoxyadenosine transport (r_1728)
   2'-deoxyadenosine [extracellular] => 2'-deoxyadenosine [cytoplasm]

670. deoxycytidine transport (r_1731)
   deoxycytidine [extracellular] => deoxycytidine [cytoplasm]

671. deoxyguanosine transport (r_1732)
   2'-deoxyguanosine [extracellular] => 2'-deoxyguanosine [cytoplasm]

672. deoxyinosine transport (r_1733)
   2'-deoxyinosine [extracellular] => 2'-deoxyinosine [cytoplasm]

673. deoxyuridine transport (r_1735)
   2'-deoxyuridine [extracellular] => 2'-deoxyuridine [cytoplasm]
   Genes: FUI1

674. deoxyuridine kinase (ATP:deoxyuridine) (r_1734)
   2'-deoxyuridine + ATP => ADP + dUMP + H+  (cytoplasm)

675. 5'-nucleotidase (dUMP) (r_1618)
   dUMP + H2O => 2'-deoxyuridine + phosphate  (cytoplasm)

676. dUMP transport (r_1752)
   dUMP [cytoplasm] => dUMP [nucleus]

677. dUMP transport (reversible) (r_1752_REV)
   dUMP [nucleus] => dUMP [cytoplasm]

678. dephospho-CoA kinase (r_1736)
   3'-dephospho-CoA + ATP => ADP + coenzyme A + H+  (cytoplasm)

679. dihydroneopterin triphosphate pyrophosphatase (r_1744)
   7,8-dihydroneopterin 3'-triphosphate + H2O => 7,8-dihydroneopterin 3'-phosphate + diphosphate + H+  (cytoplasm)

680. dihydroneopterin monophosphate dephosphorylase (No1) (r_0348No1)
   7,8-dihydroneopterin 3'-phosphate + H2O + 7.2527e-08 prot_A0A0A8L5L3 => 7,8-dihydroneopterin + phosphate  (cytoplasm)
   Genes: GET3

681. dhnpt transport (r_1738)
   7,8-dihydroneopterin [cytoplasm] => 7,8-dihydroneopterin [mitochondrion]

682. dhnpt transport (reversible) (r_1738_REV)
   7,8-dihydroneopterin [mitochondrion] => 7,8-dihydroneopterin [cytoplasm]

683. diphosphate transport (r_1747)
   diphosphate [cytoplasm] => diphosphate [peroxisome]

684. FMN adenylyltransferase (r_1790)
   ATP + FMN + H+ => diphosphate + FAD  (mitochondrion)
   Genes: FAD1

685. formate transport (r_1794)
   formate [mitochondrion] => formate [cytoplasm]

686. formate transport (reversible) (r_1795_REV)
   formate [cytoplasm] => formate [extracellular]
   Genes: AQR1

687. formate transport (r_1795)
   formate [extracellular] => formate [cytoplasm]
   Genes: AQR1

688. fructose-1-phosphate kinase (r_1797)
   ATP + D-fructose 1-phosphate => ADP + D-fructose 1,6-bisphosphate + H+  (cytoplasm)

689. GDP transport (r_1801)
   GDP [Golgi] => GDP [cytoplasm]

690. GDP transport (r_1802)
   GDP [cytoplasm] => GDP [nucleus]

691. guanosine transport (r_1823)
   guanosine [extracellular] => guanosine [cytoplasm]

692. guanosine kinase (r_1821)
   ATP + guanosine => ADP + GMP + H+  (cytoplasm)

693. guanosine transport (r_1822)
   guanosine [cytoplasm] => guanosine [mitochondrion]

694. H+ diffusion (r_1824)
   H+ [extracellular] => H+ [cytoplasm]

695. H+ diffusion (r_1825)
   H+ [cytoplasm] => H+ [endoplasmic reticulum]

696. H+ diffusion (r_1826)
   H+ [cytoplasm] => H+ [Golgi]

697. H+ diffusion (r_1827)
   H+ [cytoplasm] => H+ [lipid particle]

698. H+ diffusion (r_1829)
   H+ [cytoplasm] => H+ [nucleus]

699. H+ diffusion (r_1830)
   H+ [cytoplasm] => H+ [peroxisome]

700. H+ diffusion (r_1831)
   H+ [cytoplasm] => H+ [vacuole]

701. hydrogen peroxide transport (r_1839)
   hydrogen peroxide [cytoplasm] => hydrogen peroxide [nucleus]

702. inosine transport (r_1848)
   inosine [extracellular] => inosine [cytoplasm]

703. insosine kinase (r_1850)
   ATP + inosine => ADP + H+ + IMP  (cytoplasm)

704. L-1-pyrroline-3-hydroxy-5-carboxylate spontaneous conversion to L-4-hydroxyglutamate semialdehyde (r_1871)
   1-pyrroline-3-hydroxy-5-carboxylic acid + H+ + H2O => L-4-hydroxyglutamic semialdehyde  (mitochondrion)

705. L-2-amino-3-oxobutanoate decarboxylation (spontaneous) (r_1872)
   H+ + L-2-amino-3-oxobutanoate => aminoacetone + carbon dioxide  (cytoplasm)

706. Aminoacetone:oxygen oxidoreductase(deaminating)(flavin-containing) (r_0200)
   aminoacetone + H2O + oxygen => ammonium + hydrogen peroxide + methylglyoxal  (cytoplasm)

707. L-carnitine transport (r_1882)
   (R)-carnitine [mitochondrion] => (R)-carnitine [cytoplasm]
   Genes: CRC1

708. L-isoleucine transport (r_1898)
   L-isoleucine [mitochondrion] => L-isoleucine [cytoplasm]

709. L-isoleucine transport (r_1203)
   H+ [vacuole] + L-isoleucine [cytoplasm] => H+ [cytoplasm] + L-isoleucine [vacuole]
   Genes: AVT1

710. L-isoleucine transport (reversible) (r_1205_REV)
   H+ [cytoplasm] + L-isoleucine [cytoplasm] => H+ [extracellular] + L-isoleucine [extracellular]
   Genes: BAP2 or TAT1 or AGP1 or BAP3 or GAP1

711. L-isoleucine transport (r_1205)
   H+ [extracellular] + L-isoleucine [extracellular] => H+ [cytoplasm] + L-isoleucine [cytoplasm]
   Genes: BAP2 or TAT1 or AGP1 or BAP3 or GAP1

712. NADPH transport (r_1964)
   NADPH [cytoplasm] => NADPH [endoplasmic reticulum]

713. NH3 transport (r_1965)
   ammonium [cytoplasm] => ammonium [mitochondrion]

714. NMN transport (r_1972)
   NMN [extracellular] => NMN [cytoplasm]

715. NMN transport (r_1970)
   NMN [cytoplasm] => NMN [nucleus]

716. NMN transport (reversible) (r_1970_REV)
   NMN [nucleus] => NMN [cytoplasm]

717. NMN transport (r_1971)
   NMN [cytoplasm] => NMN [peroxisome]

718. NMN transport (reversible) (r_1971_REV)
   NMN [peroxisome] => NMN [cytoplasm]

719. O2 transport (r_1977)
   oxygen [cytoplasm] => oxygen [endoplasmic reticulum]

720. O2 transport (r_1978)
   oxygen [cytoplasm] => oxygen [mitochondrion]

721. O2 transport (r_1979)
   oxygen [extracellular] => oxygen [cytoplasm]

722. O2 transport (r_1980)
   oxygen [cytoplasm] => oxygen [peroxisome]

723. oxidized glutathione uniport (r_1990)
   glutathione disulfide [extracellular] => glutathione disulfide [cytoplasm]
   Genes: OPT1

724. phosphate transport (r_2008)
   phosphate [cytoplasm] => phosphate [vacuole]
   Genes: PHO91

725. pyrimidine phosphatase (r_2030)
   5-amino-6-(5-phosphoribitylamino)uracil + H2O => 5-amino-6-(D-ribitylamino)uracil + phosphate  (cytoplasm)

726. pyrophosphate transport (r_2032)
   diphosphate [cytoplasm] => diphosphate [mitochondrion]

727. riboflavin transport (r_2040)
   riboflavin [extracellular] => riboflavin [cytoplasm]
   Genes: MCH5

728. ribose transporter (r_2041)
   D-ribose [extracellular] => D-ribose [cytoplasm]
   Genes: HXT7 or HXT4

729. thiamin phosphatase (r_2064)
   H2O + TMP => phosphate + thiamine  (cytoplasm)
   Genes: DIA3

730. thiamine-phosphate kinase (r_2069)
   ATP + TMP => ADP + TDP  (cytoplasm)

731. thiamine diphosphate transport (r_1269)
   TDP [cytoplasm] => TDP [mitochondrion]
   Genes: TPC1

732. water diffusion (r_2094)
   H2O [cytoplasm] => H2O [endoplasmic reticulum]
   Genes: AQY1

733. water diffusion (r_2095)
   H2O [cytoplasm] => H2O [Golgi]

734. water diffusion (r_2096)
   H2O [cytoplasm] => H2O [mitochondrion]

735. water diffusion (r_2097)
   H2O [cytoplasm] => H2O [nucleus]

736. water diffusion (r_2098)
   H2O [cytoplasm] => H2O [peroxisome]

737. water diffusion (r_2099)
   H2O [cytoplasm] => H2O [vacuole]

738. xanthosine transport (r_2103)
   xanthosine [extracellular] => xanthosine [cytoplasm]

739. coenzyme A: cytoplasm to LP (r_2125)
   coenzyme A [cytoplasm] => coenzyme A [lipid particle]

740. proton leak (r_2129)
   H+ [cytoplasm] => H+ [mitochondrion]

741. H+ transport, cytoplasm-ER membrane (r_3525)
   H+ [cytoplasm] => H+ [endoplasmic reticulum membrane]

742. H2O transport, cytoplasm-ER membrane (r_3526)
   H2O [cytoplasm] => H2O [endoplasmic reticulum membrane]
   Genes: AQY1

743. CO2 transport, cytoplasm-ER membrane (r_3527)
   carbon dioxide [cytoplasm] => carbon dioxide [endoplasmic reticulum membrane]

744. coenzyme A transport, cytoplasm-ER membrane (r_3528)
   coenzyme A [cytoplasm] => coenzyme A [endoplasmic reticulum membrane]

745. NADPH transport, cytoplasm-ER membrane (r_3529)
   NADPH [cytoplasm] => NADPH [endoplasmic reticulum membrane]

746. O2 transport, cytoplasm-ER membrane (r_3531)
   oxygen [cytoplasm] => oxygen [endoplasmic reticulum membrane]

747. NADH transport, cytoplasm-ER membrane (r_3532)
   NADH [cytoplasm] => NADH [endoplasmic reticulum membrane]

748. NAD transport, cytoplasm-ER membrane (r_3533)
   NAD [cytoplasm] => NAD [endoplasmic reticulum membrane]

749. diphosphate transport, cytoplasm-ER membrane (r_3536)
   diphosphate [cytoplasm] => diphosphate [endoplasmic reticulum membrane]

750. phosphate transport, cytoplasm-ER membrane (r_3537)
   phosphate [cytoplasm] => phosphate [endoplasmic reticulum membrane]

751. CMP transport, cytoplasm-ER membrane (r_3540)
   CMP [cytoplasm] => CMP [endoplasmic reticulum membrane]

752. ATP transport, cytoplasm-ER membrane (r_3543)
   ATP [cytoplasm] => ATP [endoplasmic reticulum membrane]

753. AMP transport, cytoplasm-ER membrane (r_3544)
   AMP [cytoplasm] => AMP [endoplasmic reticulum membrane]

754. NADPH transport, cytoplasm-lipid particle (r_3583)
   NADPH [cytoplasm] => NADPH [lipid particle]

755. ATP transport, cytoplasm-lipid particle (r_3585)
   ATP [cytoplasm] => ATP [lipid particle]

756. AMP transport, cytoplasm-lipid particle (r_3586)
   AMP [cytoplasm] => AMP [lipid particle]

757. diphosphate transport, cytoplasm-lipid particle (r_3587)
   diphosphate [cytoplasm] => diphosphate [lipid particle]

758. H2O transport, cytoplasm-lipid particle (r_3596)
   H2O [cytoplasm] => H2O [lipid particle]

759. ATP transport, cytoplasm-cell envelope (r_3601)
   ATP [cytoplasm] => ATP [cell envelope]

760. ADP transport, cytoplasm-cell envelope (r_3602)
   ADP [cytoplasm] => ADP [cell envelope]

761. H+ transport, cytoplasm-cell envelope (r_3603)
   H+ [cytoplasm] => H+ [cell envelope]

762. H2O transport, cytoplasm-cell envelope (r_3604)
   H2O [cytoplasm] => H2O [cell envelope]
   Genes: AQY1

763. phosphate transport, cytoplasm-cell envelope (r_3605)
   phosphate [cytoplasm] => phosphate [cell envelope]
   Genes: PHO87 or PHO90 or PHO84

764. H2O transport, cytoplasm-vacuolar membrane (r_3648)
   H2O [cytoplasm] => H2O [vacuolar membrane]

765. phosphate transport, cytoplasm-vacuolar membrane (r_3649)
   phosphate [cytoplasm] => phosphate [vacuolar membrane]
   Genes: PHO91

766. H+ transport, cytoplasm-vacuolar membrane (r_3650)
   H+ [cytoplasm] => H+ [vacuolar membrane]

767. ATP transport, cytoplasm-vacuolar membrane (r_3651)
   ATP [cytoplasm] => ATP [vacuolar membrane]

768. ADP transport, cytoplasm-vacuolar membrane (r_3652)
   ADP [cytoplasm] => ADP [vacuolar membrane]

769. carbon dioxide transport, cytoplasm-vacuolar membrane (r_3653)
   carbon dioxide [cytoplasm] => carbon dioxide [vacuolar membrane]

770. H2O transport, cytoplasm-Golgi membrane (r_3662)
   H2O [cytoplasm] => H2O [Golgi membrane]

771. phosphate transport, cytoplasm-Golgi membrane (r_3663)
   phosphate [cytoplasm] => phosphate [Golgi membrane]

772. H+ transport, cytoplasm-Golgi membrane (r_3664)
   H+ [cytoplasm] => H+ [Golgi membrane]

773. carbon dioxide transport, cytoplasm-Golgi membrane (r_3665)
   carbon dioxide [cytoplasm] => carbon dioxide [Golgi membrane]

774. ATP transport, cytoplasm-Golgi membrane (r_3666)
   ATP [cytoplasm] => ATP [Golgi membrane]

775. ADP transport, cytoplasm-Golgi membrane (r_3667)
   ADP [cytoplasm] => ADP [Golgi membrane]

776. H2O transport, cytoplasm-mitochondrial membrane (r_3668)
   H2O [cytoplasm] => H2O [mitochondrial membrane]

777. carbon dioxide transport, cytoplasm-mitochondrial membrane (r_3669)
   carbon dioxide [cytoplasm] => carbon dioxide [mitochondrial membrane]

778. coenzyme A transport, mitochondrial membrane-cytoplasm (r_3680)
   coenzyme A [mitochondrial membrane] => coenzyme A [cytoplasm]
   Genes: LEU5

779. phosphate transport, ER-ER membrane (r_3940)
   phosphate [endoplasmic reticulum] => phosphate [endoplasmic reticulum membrane]

780. H+ transport, mitochondrion-mitochondrial membrane (r_3957)
   H+ [mitochondrion] => H+ [mitochondrial membrane]

781. CMP transport, mitochondrion-mitochondrial membrane (r_3959)
   CMP [mitochondrion] => CMP [mitochondrial membrane]
   Genes: RIM2

782. phosphate transport, mitochondrion-mitochondrial membrane (r_3961)
   phosphate [mitochondrion] => phosphate [mitochondrial membrane]
   Genes: MIR1

783. diphosphate transport, mitochondrion-mitochondrial membrane (r_3962)
   diphosphate [mitochondrion] => diphosphate [mitochondrial membrane]

784. non-growth associated maintenance reaction (r_4046)
   ATP + H2O => ADP + H+ + phosphate  (cytoplasm)

785. phytosphingosine [endoplasmic reticulum] SLIME rxn (r_4076)
   phytosphingosine [endoplasmic reticulum] => 0.317513 long-chain base backbone [endoplasmic reticulum] + 0.284483 C18:0 chain [cytoplasm]

786. long-chain base transport (r_4055)
   long-chain base backbone [endoplasmic reticulum] => long-chain base backbone [cytoplasm]

787. lipid chain pseudoreaction (r_4065)
   0.00808584 C16:0 chain + 0.0237302 C16:1 chain + 0.00226632 C18:0 chain + 0.00870664 C18:1 chain => lipid chain  (cytoplasm)

788. lipid pseudoreaction - merge (r_2108)
   lipid backbone + lipid chain => lipid  (cytoplasm)

789. phytosphingosine 1-phosphate [endoplasmic reticulum] SLIME rxn (r_4077)
   phytosphingosine 1-phosphate [endoplasmic reticulum] => 0.397493 long-chain base phosphate backbone [endoplasmic reticulum] + 0.284483 C18:0 chain [cytoplasm]

790. long-chain base phosphate transport (r_4056)
   long-chain base phosphate backbone [endoplasmic reticulum] => long-chain base phosphate backbone [cytoplasm]

791. sphinganine [endoplasmic reticulum] SLIME rxn (r_4078)
   sphinganine [endoplasmic reticulum] => 0.302521 long-chain base backbone [endoplasmic reticulum] + 0.284483 C18:0 chain [cytoplasm]

792. sphinganine 1-phosphate [endoplasmic reticulum] SLIME rxn (r_4079)
   sphinganine 1-phosphate [endoplasmic reticulum] => 0.380485 long-chain base phosphate backbone [endoplasmic reticulum] + 0.284483 C18:0 chain [cytoplasm]

793. phosphatidylglycerol (1-16:0, 2-16:1) [mitochondrial membrane] SLIME rxn (r_4098)
   phosphatidylglycerol (1-16:0, 2-16:1) [mitochondrial membrane] => 0.720965 phosphatidylglycerol backbone [mitochondrial membrane] + 0.256429 C16:0 chain [cytoplasm] + 0.254413 C16:1 chain [cytoplasm]

794. phosphatidylglycerol transport (r_4060)
   phosphatidylglycerol backbone [mitochondrial membrane] => phosphatidylglycerol backbone [cytoplasm]

795. phosphatidylglycerol (1-16:1, 2-16:1) [mitochondrial membrane] SLIME rxn (r_4099)
   phosphatidylglycerol (1-16:1, 2-16:1) [mitochondrial membrane] => 0.71895 phosphatidylglycerol backbone [mitochondrial membrane] + 0.508826 C16:1 chain [cytoplasm]

796. phosphatidylglycerol (1-18:0, 2-16:1) [mitochondrial membrane] SLIME rxn (r_4100)
   phosphatidylglycerol (1-18:0, 2-16:1) [mitochondrial membrane] => 0.749019 phosphatidylglycerol backbone [mitochondrial membrane] + 0.254413 C16:1 chain [cytoplasm] + 0.284483 C18:0 chain [cytoplasm]

797. phosphatidylglycerol (1-18:1, 2-16:1) [mitochondrial membrane] SLIME rxn (r_4101)
   phosphatidylglycerol (1-18:1, 2-16:1) [mitochondrial membrane] => 0.747003 phosphatidylglycerol backbone [mitochondrial membrane] + 0.254413 C16:1 chain [cytoplasm] + 0.282467 C18:1 chain [cytoplasm]

798. phosphatidylglycerol (1-16:0, 2-18:1) [mitochondrial membrane] SLIME rxn (r_4102)
   phosphatidylglycerol (1-16:0, 2-18:1) [mitochondrial membrane] => 0.749019 phosphatidylglycerol backbone [mitochondrial membrane] + 0.256429 C16:0 chain [cytoplasm] + 0.282467 C18:1 chain [cytoplasm]

799. phosphatidylglycerol (1-16:1, 2-18:1) [mitochondrial membrane] SLIME rxn (r_4103)
   phosphatidylglycerol (1-16:1, 2-18:1) [mitochondrial membrane] => 0.747003 phosphatidylglycerol backbone [mitochondrial membrane] + 0.254413 C16:1 chain [cytoplasm] + 0.282467 C18:1 chain [cytoplasm]

800. cardiolipin (1-16:0, 2-16:1, 3-16:0, 4-16:1) [mitochondrial membrane] SLIME rxn (r_4104)
   cardiolipin (1-16:0, 2-16:1, 3-16:0, 4-16:1) [mitochondrial membrane] => 1.35185 cardiolipin backbone [mitochondrial membrane] + 0.512858 C16:0 chain [cytoplasm] + 0.508826 C16:1 chain [cytoplasm]

801. cardiolipin transport (r_4061)
   cardiolipin backbone [mitochondrial membrane] => cardiolipin backbone [cytoplasm]

802. cardiolipin (1-16:0, 2-16:1, 3-16:1, 4-16:1) [mitochondrial membrane] SLIME rxn (r_4105)
   cardiolipin (1-16:0, 2-16:1, 3-16:1, 4-16:1) [mitochondrial membrane] => 1.34782 cardiolipin backbone [mitochondrial membrane] + 0.256429 C16:0 chain [cytoplasm] + 0.763239 C16:1 chain [cytoplasm]

803. cardiolipin (1-16:0, 2-16:1, 3-18:0, 4-16:1) [mitochondrial membrane] SLIME rxn (r_4106)
   cardiolipin (1-16:0, 2-16:1, 3-18:0, 4-16:1) [mitochondrial membrane] => 1.37991 cardiolipin backbone [mitochondrial membrane] + 0.256429 C16:0 chain [cytoplasm] + 0.508826 C16:1 chain [cytoplasm] + 0.284483 C18:0 chain [cytoplasm]

804. cardiolipin (1-16:0, 2-16:1, 3-18:1, 4-16:1) [mitochondrial membrane] SLIME rxn (r_4107)
   cardiolipin (1-16:0, 2-16:1, 3-18:1, 4-16:1) [mitochondrial membrane] => 1.37587 cardiolipin backbone [mitochondrial membrane] + 0.256429 C16:0 chain [cytoplasm] + 0.508826 C16:1 chain [cytoplasm] + 0.282467 C18:1 chain [cytoplasm]

805. cardiolipin (1-16:0, 2-16:1, 3-16:0, 4-18:1) [mitochondrial membrane] SLIME rxn (r_4108)
   cardiolipin (1-16:0, 2-16:1, 3-16:0, 4-18:1) [mitochondrial membrane] => 1.37991 cardiolipin backbone [mitochondrial membrane] + 0.512858 C16:0 chain [cytoplasm] + 0.254413 C16:1 chain [cytoplasm] + 0.282467 C18:1 chain [cytoplasm]

806. cardiolipin (1-16:0, 2-16:1, 3-16:1, 4-18:1) [mitochondrial membrane] SLIME rxn (r_4109)
   cardiolipin (1-16:0, 2-16:1, 3-16:1, 4-18:1) [mitochondrial membrane] => 1.37587 cardiolipin backbone [mitochondrial membrane] + 0.256429 C16:0 chain [cytoplasm] + 0.508826 C16:1 chain [cytoplasm] + 0.282467 C18:1 chain [cytoplasm]

807. cardiolipin (1-16:1, 2-16:1, 3-16:0, 4-16:1) [mitochondrial membrane] SLIME rxn (r_4110)
   cardiolipin (1-16:1, 2-16:1, 3-16:0, 4-16:1) [mitochondrial membrane] => 1.34984 cardiolipin backbone [mitochondrial membrane] + 0.256429 C16:0 chain [cytoplasm] + 0.763239 C16:1 chain [cytoplasm]

808. cardiolipin (1-16:1, 2-16:1, 3-16:1, 4-16:1) [mitochondrial membrane] SLIME rxn (r_4111)
   cardiolipin (1-16:1, 2-16:1, 3-16:1, 4-16:1) [mitochondrial membrane] => 1.3458 cardiolipin backbone [mitochondrial membrane] + 1.01765 C16:1 chain [cytoplasm]

809. cardiolipin (1-16:1, 2-16:1, 3-18:0, 4-16:1) [mitochondrial membrane] SLIME rxn (r_4112)
   cardiolipin (1-16:1, 2-16:1, 3-18:0, 4-16:1) [mitochondrial membrane] => 1.37789 cardiolipin backbone [mitochondrial membrane] + 0.763239 C16:1 chain [cytoplasm] + 0.284483 C18:0 chain [cytoplasm]

810. cardiolipin (1-16:1, 2-16:1, 3-18:1, 4-16:1) [mitochondrial membrane] SLIME rxn (r_4113)
   cardiolipin (1-16:1, 2-16:1, 3-18:1, 4-16:1) [mitochondrial membrane] => 1.37386 cardiolipin backbone [mitochondrial membrane] + 0.763239 C16:1 chain [cytoplasm] + 0.282467 C18:1 chain [cytoplasm]

811. cardiolipin (1-16:1, 2-16:1, 3-16:0, 4-18:1) [mitochondrial membrane] SLIME rxn (r_4114)
   cardiolipin (1-16:1, 2-16:1, 3-16:0, 4-18:1) [mitochondrial membrane] => 1.37789 cardiolipin backbone [mitochondrial membrane] + 0.256429 C16:0 chain [cytoplasm] + 0.508826 C16:1 chain [cytoplasm] + 0.282467 C18:1 chain [cytoplasm]

812. cardiolipin (1-16:1, 2-16:1, 3-16:1, 4-18:1) [mitochondrial membrane] SLIME rxn (r_4115)
   cardiolipin (1-16:1, 2-16:1, 3-16:1, 4-18:1) [mitochondrial membrane] => 1.37386 cardiolipin backbone [mitochondrial membrane] + 0.763239 C16:1 chain [cytoplasm] + 0.282467 C18:1 chain [cytoplasm]

813. cardiolipin (1-18:0, 2-16:1, 3-16:0, 4-16:1) [mitochondrial membrane] SLIME rxn (r_4116)
   cardiolipin (1-18:0, 2-16:1, 3-16:0, 4-16:1) [mitochondrial membrane] => 1.37991 cardiolipin backbone [mitochondrial membrane] + 0.256429 C16:0 chain [cytoplasm] + 0.508826 C16:1 chain [cytoplasm] + 0.284483 C18:0 chain [cytoplasm]

814. cardiolipin (1-18:0, 2-16:1, 3-16:1, 4-16:1) [mitochondrial membrane] SLIME rxn (r_4117)
   cardiolipin (1-18:0, 2-16:1, 3-16:1, 4-16:1) [mitochondrial membrane] => 1.37587 cardiolipin backbone [mitochondrial membrane] + 0.763239 C16:1 chain [cytoplasm] + 0.284483 C18:0 chain [cytoplasm]

815. cardiolipin (1-18:0, 2-16:1, 3-18:0, 4-16:1) [mitochondrial membrane] SLIME rxn (r_4118)
   cardiolipin (1-18:0, 2-16:1, 3-18:0, 4-16:1) [mitochondrial membrane] => 1.40796 cardiolipin backbone [mitochondrial membrane] + 0.508826 C16:1 chain [cytoplasm] + 0.568965 C18:0 chain [cytoplasm]

816. cardiolipin (1-18:0, 2-16:1, 3-18:1, 4-16:1) [mitochondrial membrane] SLIME rxn (r_4119)
   cardiolipin (1-18:0, 2-16:1, 3-18:1, 4-16:1) [mitochondrial membrane] => 1.40393 cardiolipin backbone [mitochondrial membrane] + 0.508826 C16:1 chain [cytoplasm] + 0.284483 C18:0 chain [cytoplasm] + 0.282467 C18:1 chain [cytoplasm]

817. cardiolipin (1-18:0, 2-16:1, 3-16:0, 4-18:1) [mitochondrial membrane] SLIME rxn (r_4120)
   cardiolipin (1-18:0, 2-16:1, 3-16:0, 4-18:1) [mitochondrial membrane] => 1.40796 cardiolipin backbone [mitochondrial membrane] + 0.256429 C16:0 chain [cytoplasm] + 0.254413 C16:1 chain [cytoplasm] + 0.284483 C18:0 chain [cytoplasm] + 0.282467 C18:1 chain [cytoplasm]

818. cardiolipin (1-18:0, 2-16:1, 3-16:1, 4-18:1) [mitochondrial membrane] SLIME rxn (r_4121)
   cardiolipin (1-18:0, 2-16:1, 3-16:1, 4-18:1) [mitochondrial membrane] => 1.40393 cardiolipin backbone [mitochondrial membrane] + 0.508826 C16:1 chain [cytoplasm] + 0.284483 C18:0 chain [cytoplasm] + 0.282467 C18:1 chain [cytoplasm]

819. cardiolipin (1-18:1, 2-16:1, 3-16:0, 4-16:1) [mitochondrial membrane] SLIME rxn (r_4122)
   cardiolipin (1-18:1, 2-16:1, 3-16:0, 4-16:1) [mitochondrial membrane] => 1.37789 cardiolipin backbone [mitochondrial membrane] + 0.256429 C16:0 chain [cytoplasm] + 0.508826 C16:1 chain [cytoplasm] + 0.282467 C18:1 chain [cytoplasm]

820. cardiolipin (1-18:1, 2-16:1, 3-16:1, 4-16:1) [mitochondrial membrane] SLIME rxn (r_4123)
   cardiolipin (1-18:1, 2-16:1, 3-16:1, 4-16:1) [mitochondrial membrane] => 1.37386 cardiolipin backbone [mitochondrial membrane] + 0.763239 C16:1 chain [cytoplasm] + 0.282467 C18:1 chain [cytoplasm]

821. cardiolipin (1-18:1, 2-16:1, 3-18:0, 4-16:1) [mitochondrial membrane] SLIME rxn (r_4124)
   cardiolipin (1-18:1, 2-16:1, 3-18:0, 4-16:1) [mitochondrial membrane] => 1.40594 cardiolipin backbone [mitochondrial membrane] + 0.508826 C16:1 chain [cytoplasm] + 0.284483 C18:0 chain [cytoplasm] + 0.282467 C18:1 chain [cytoplasm]

822. cardiolipin (1-18:1, 2-16:1, 3-18:1, 4-16:1) [mitochondrial membrane] SLIME rxn (r_4125)
   cardiolipin (1-18:1, 2-16:1, 3-18:1, 4-16:1) [mitochondrial membrane] => 1.40191 cardiolipin backbone [mitochondrial membrane] + 0.508826 C16:1 chain [cytoplasm] + 0.564934 C18:1 chain [cytoplasm]

823. cardiolipin (1-18:1, 2-16:1, 3-16:0, 4-18:1) [mitochondrial membrane] SLIME rxn (r_4126)
   cardiolipin (1-18:1, 2-16:1, 3-16:0, 4-18:1) [mitochondrial membrane] => 1.40594 cardiolipin backbone [mitochondrial membrane] + 0.256429 C16:0 chain [cytoplasm] + 0.254413 C16:1 chain [cytoplasm] + 0.564934 C18:1 chain [cytoplasm]

824. cardiolipin (1-18:1, 2-16:1, 3-16:1, 4-18:1) [mitochondrial membrane] SLIME rxn (r_4127)
   cardiolipin (1-18:1, 2-16:1, 3-16:1, 4-18:1) [mitochondrial membrane] => 1.40191 cardiolipin backbone [mitochondrial membrane] + 0.508826 C16:1 chain [cytoplasm] + 0.564934 C18:1 chain [cytoplasm]

825. cardiolipin (1-16:0, 2-18:1, 3-16:0, 4-16:1) [mitochondrial membrane] SLIME rxn (r_4128)
   cardiolipin (1-16:0, 2-18:1, 3-16:0, 4-16:1) [mitochondrial membrane] => 1.37991 cardiolipin backbone [mitochondrial membrane] + 0.512858 C16:0 chain [cytoplasm] + 0.254413 C16:1 chain [cytoplasm] + 0.282467 C18:1 chain [cytoplasm]

826. cardiolipin (1-16:0, 2-18:1, 3-16:1, 4-16:1) [mitochondrial membrane] SLIME rxn (r_4129)
   cardiolipin (1-16:0, 2-18:1, 3-16:1, 4-16:1) [mitochondrial membrane] => 1.37587 cardiolipin backbone [mitochondrial membrane] + 0.256429 C16:0 chain [cytoplasm] + 0.508826 C16:1 chain [cytoplasm] + 0.282467 C18:1 chain [cytoplasm]

827. cardiolipin (1-16:0, 2-18:1, 3-18:0, 4-16:1) [mitochondrial membrane] SLIME rxn (r_4130)
   cardiolipin (1-16:0, 2-18:1, 3-18:0, 4-16:1) [mitochondrial membrane] => 1.40796 cardiolipin backbone [mitochondrial membrane] + 0.256429 C16:0 chain [cytoplasm] + 0.254413 C16:1 chain [cytoplasm] + 0.284483 C18:0 chain [cytoplasm] + 0.282467 C18:1 chain [cytoplasm]

828. cardiolipin (1-16:0, 2-18:1, 3-18:1, 4-16:1) [mitochondrial membrane] SLIME rxn (r_4131)
   cardiolipin (1-16:0, 2-18:1, 3-18:1, 4-16:1) [mitochondrial membrane] => 1.40393 cardiolipin backbone [mitochondrial membrane] + 0.256429 C16:0 chain [cytoplasm] + 0.254413 C16:1 chain [cytoplasm] + 0.564934 C18:1 chain [cytoplasm]

829. cardiolipin (1-16:0, 2-18:1, 3-16:0, 4-18:1) [mitochondrial membrane] SLIME rxn (r_4132)
   cardiolipin (1-16:0, 2-18:1, 3-16:0, 4-18:1) [mitochondrial membrane] => 1.40796 cardiolipin backbone [mitochondrial membrane] + 0.512858 C16:0 chain [cytoplasm] + 0.564934 C18:1 chain [cytoplasm]

830. cardiolipin (1-16:0, 2-18:1, 3-16:1, 4-18:1) [mitochondrial membrane] SLIME rxn (r_4133)
   cardiolipin (1-16:0, 2-18:1, 3-16:1, 4-18:1) [mitochondrial membrane] => 1.40393 cardiolipin backbone [mitochondrial membrane] + 0.256429 C16:0 chain [cytoplasm] + 0.254413 C16:1 chain [cytoplasm] + 0.564934 C18:1 chain [cytoplasm]

831. cardiolipin (1-16:1, 2-18:1, 3-16:0, 4-16:1) [mitochondrial membrane] SLIME rxn (r_4134)
   cardiolipin (1-16:1, 2-18:1, 3-16:0, 4-16:1) [mitochondrial membrane] => 1.37789 cardiolipin backbone [mitochondrial membrane] + 0.256429 C16:0 chain [cytoplasm] + 0.508826 C16:1 chain [cytoplasm] + 0.282467 C18:1 chain [cytoplasm]

832. cardiolipin (1-16:1, 2-18:1, 3-16:1, 4-16:1) [mitochondrial membrane] SLIME rxn (r_4135)
   cardiolipin (1-16:1, 2-18:1, 3-16:1, 4-16:1) [mitochondrial membrane] => 1.37386 cardiolipin backbone [mitochondrial membrane] + 0.763239 C16:1 chain [cytoplasm] + 0.282467 C18:1 chain [cytoplasm]

833. cardiolipin (1-16:1, 2-18:1, 3-18:0, 4-16:1) [mitochondrial membrane] SLIME rxn (r_4136)
   cardiolipin (1-16:1, 2-18:1, 3-18:0, 4-16:1) [mitochondrial membrane] => 1.40594 cardiolipin backbone [mitochondrial membrane] + 0.508826 C16:1 chain [cytoplasm] + 0.284483 C18:0 chain [cytoplasm] + 0.282467 C18:1 chain [cytoplasm]

834. cardiolipin (1-16:1, 2-18:1, 3-18:1, 4-16:1) [mitochondrial membrane] SLIME rxn (r_4137)
   cardiolipin (1-16:1, 2-18:1, 3-18:1, 4-16:1) [mitochondrial membrane] => 1.40191 cardiolipin backbone [mitochondrial membrane] + 0.508826 C16:1 chain [cytoplasm] + 0.564934 C18:1 chain [cytoplasm]

835. cardiolipin (1-16:1, 2-18:1, 3-16:0, 4-18:1) [mitochondrial membrane] SLIME rxn (r_4138)
   cardiolipin (1-16:1, 2-18:1, 3-16:0, 4-18:1) [mitochondrial membrane] => 1.40594 cardiolipin backbone [mitochondrial membrane] + 0.256429 C16:0 chain [cytoplasm] + 0.254413 C16:1 chain [cytoplasm] + 0.564934 C18:1 chain [cytoplasm]

836. cardiolipin (1-16:1, 2-18:1, 3-16:1, 4-18:1) [mitochondrial membrane] SLIME rxn (r_4139)
   cardiolipin (1-16:1, 2-18:1, 3-16:1, 4-18:1) [mitochondrial membrane] => 1.40191 cardiolipin backbone [mitochondrial membrane] + 0.508826 C16:1 chain [cytoplasm] + 0.564934 C18:1 chain [cytoplasm]

837. cardiolipin (1-18:1, 2-18:1, 3-16:0, 4-16:1) [mitochondrial membrane] SLIME rxn (r_4140)
   cardiolipin (1-18:1, 2-18:1, 3-16:0, 4-16:1) [mitochondrial membrane] => 1.40594 cardiolipin backbone [mitochondrial membrane] + 0.256429 C16:0 chain [cytoplasm] + 0.254413 C16:1 chain [cytoplasm] + 0.564934 C18:1 chain [cytoplasm]

838. cardiolipin (1-18:1, 2-18:1, 3-16:1, 4-16:1) [mitochondrial membrane] SLIME rxn (r_4141)
   cardiolipin (1-18:1, 2-18:1, 3-16:1, 4-16:1) [mitochondrial membrane] => 1.40191 cardiolipin backbone [mitochondrial membrane] + 0.508826 C16:1 chain [cytoplasm] + 0.564934 C18:1 chain [cytoplasm]

839. cardiolipin (1-18:1, 2-18:1, 3-18:0, 4-16:1) [mitochondrial membrane] SLIME rxn (r_4142)
   cardiolipin (1-18:1, 2-18:1, 3-18:0, 4-16:1) [mitochondrial membrane] => 1.434 cardiolipin backbone [mitochondrial membrane] + 0.254413 C16:1 chain [cytoplasm] + 0.284483 C18:0 chain [cytoplasm] + 0.564934 C18:1 chain [cytoplasm]

840. cardiolipin (1-18:1, 2-18:1, 3-18:1, 4-16:1) [mitochondrial membrane] SLIME rxn (r_4143)
   cardiolipin (1-18:1, 2-18:1, 3-18:1, 4-16:1) [mitochondrial membrane] => 1.42997 cardiolipin backbone [mitochondrial membrane] + 0.254413 C16:1 chain [cytoplasm] + 0.8474 C18:1 chain [cytoplasm]

841. cardiolipin (1-18:1, 2-18:1, 3-16:0, 4-18:1) [mitochondrial membrane] SLIME rxn (r_4144)
   cardiolipin (1-18:1, 2-18:1, 3-16:0, 4-18:1) [mitochondrial membrane] => 1.434 cardiolipin backbone [mitochondrial membrane] + 0.256429 C16:0 chain [cytoplasm] + 0.8474 C18:1 chain [cytoplasm]

842. cardiolipin (1-18:1, 2-18:1, 3-16:1, 4-18:1) [mitochondrial membrane] SLIME rxn (r_4145)
   cardiolipin (1-18:1, 2-18:1, 3-16:1, 4-18:1) [mitochondrial membrane] => 1.42997 cardiolipin backbone [mitochondrial membrane] + 0.254413 C16:1 chain [cytoplasm] + 0.8474 C18:1 chain [cytoplasm]

843. cardiolipin (1-16:0, 2-16:1, 3-18:1, 4-18:1) [mitochondrial membrane] SLIME rxn (r_4146)
   cardiolipin (1-16:0, 2-16:1, 3-18:1, 4-18:1) [mitochondrial membrane] => 1.40393 cardiolipin backbone [mitochondrial membrane] + 0.256429 C16:0 chain [cytoplasm] + 0.254413 C16:1 chain [cytoplasm] + 0.564934 C18:1 chain [cytoplasm]

844. cardiolipin (1-16:1, 2-16:1, 3-18:1, 4-18:1) [mitochondrial membrane] SLIME rxn (r_4147)
   cardiolipin (1-16:1, 2-16:1, 3-18:1, 4-18:1) [mitochondrial membrane] => 1.40191 cardiolipin backbone [mitochondrial membrane] + 0.508826 C16:1 chain [cytoplasm] + 0.564934 C18:1 chain [cytoplasm]

845. cardiolipin (1-18:0, 2-16:1, 3-18:1, 4-18:1) [mitochondrial membrane] SLIME rxn (r_4148)
   cardiolipin (1-18:0, 2-16:1, 3-18:1, 4-18:1) [mitochondrial membrane] => 1.43198 cardiolipin backbone [mitochondrial membrane] + 0.254413 C16:1 chain [cytoplasm] + 0.284483 C18:0 chain [cytoplasm] + 0.564934 C18:1 chain [cytoplasm]

846. cardiolipin (1-18:1, 2-16:1, 3-18:1, 4-18:1) [mitochondrial membrane] SLIME rxn (r_4149)
   cardiolipin (1-18:1, 2-16:1, 3-18:1, 4-18:1) [mitochondrial membrane] => 1.42997 cardiolipin backbone [mitochondrial membrane] + 0.254413 C16:1 chain [cytoplasm] + 0.8474 C18:1 chain [cytoplasm]

847. cardiolipin (1-16:0, 2-18:1, 3-18:1, 4-18:1) [mitochondrial membrane] SLIME rxn (r_4150)
   cardiolipin (1-16:0, 2-18:1, 3-18:1, 4-18:1) [mitochondrial membrane] => 1.43198 cardiolipin backbone [mitochondrial membrane] + 0.256429 C16:0 chain [cytoplasm] + 0.8474 C18:1 chain [cytoplasm]

848. cardiolipin (1-16:1, 2-18:1, 3-18:1, 4-18:1) [mitochondrial membrane] SLIME rxn (r_4151)
   cardiolipin (1-16:1, 2-18:1, 3-18:1, 4-18:1) [mitochondrial membrane] => 1.42997 cardiolipin backbone [mitochondrial membrane] + 0.254413 C16:1 chain [cytoplasm] + 0.8474 C18:1 chain [cytoplasm]

849. ATP:alpha-D-galactose 1-phosphotransferase (r_4222)
   ATP + alpha-D-Galactose => ADP + alpha-D-galactose 1-phosphate + H+  (cytoplasm)
   Genes: GAL3

850. Sodium transport ATPase 5 (EC 3.6.3.7) (r_4224)
   ATP [cytoplasm] + H2O [cytoplasm] + sodium [cytoplasm] => ADP [cytoplasm] + H+ [cytoplasm] + phosphate [cytoplasm] + sodium [extracellular]
   Genes: ENA5 or ENA2 or ENA1

851. nitric oxide, NADPH2:oxygen oxidoreductase (r_4254), EC 1.14.12.17
   NADH + 2 oxygen + 2 nitric oxide => H+ + NAD + 2 nitrate  (cytoplasm)
   Genes: YHB1

852. Flavohemoprotein (EC 1.14.12.17) (Flavohemoglobin) (Hemoglobin-like protein) (Nitric oxide dioxygenase) (NO oxygenase) (NOD) (r_4255)
   NADPH + 2 oxygen + 2 nitric oxide => H+ + NADP(+) + 2 nitrate  (cytoplasm)
   Genes: YHB1

853. Putative lipoate-protein ligase A (EC 6.3.1.20) (Altered inheritance rate of mitochondria protein 22) (r_4256)
   ATP + H+ + (R)-Lipoate => diphosphate + Lipoyl-AMP  (cytoplasm)
   Genes: AIM22

854. [lipoyl-carrier protein]-L-lysine:lipoate ligase (AMP-forming) (r_4258), EC 6.3.1.20
   ATP + (R)-Lipoate + Apoprotein => AMP + diphosphate + Protein N6-(lipoyl)lysine  (cytoplasm)
   Genes: AIM22